One subsystem of KBase model GCF_000008745.1, a genome-scale metabolic model of Chlamydia pneumoniae CWL029: 3 reactions.
The model file names no subsystems; reactions are grouped by the subsystem or pathway that their identifiers have in BiGG, VMH, KEGG or MetaCyc, so a group may be only a fragment of its pathway.

1. L-Kynurenine hydrolase, EC 3.7.1.3
   L-Alanine + H+ + Anthranilate -> H2O + L-Kynurenine  (cytosol)

2. N-Formyl-L-kynurenine amidohydrolase, EC 3.5.1.9
   Formate + H+ + L-Kynurenine -> H2O + N-Formylkynurenine  (cytosol)

3. L-tryptophan:oxygen 2,3-oxidoreductase (decyclizing), EC 1.13.11.11, 1.13.11.52
   N-Formylkynurenine -> O2 + L-Tryptophan  (cytosol)

Subsystem: Tryptophan metabolism